Riboflavin metabolism - Enterobacter hormaechei subsp. hoffmannii ECNIH3
KEGG pathway ecla00740
Organism: Enterobacter hormaechei subsp. hoffmannii ECNIH3 (Prokaryotes > Bacteria > Enterobacteria > Enterobacter)
Derived from the reference map by orthology, which does not show that the pathway is active here.
Class: Metabolism > Metabolism of cofactors and vitamins

## Riboflavin biosynthesis, plants and bacteria, GTP => riboflavin/FMN/FAD (module M00125, complete in this genome)
1. GTP => 2,5-Diamino-6-(5-phospho-D-ribosylamino)pyrimidin-4(3H)-one. GTP + 4 H2O <=> Formate + 2,5-Diamino-6-(5-phospho-D-ribosylamino)pyrimidin-4(3H)-one + 2 Orthophosphate (R00425, EC 3.5.4.25). Catalysed by GTP cyclohydrolase II: ribA (ECNIH3_11700).
2. 2,5-Diamino-6-(5-phospho-D-ribosylamino)pyrimidin-4(3H)-one => 5-Amino-6-(5'-phosphoribosylamino)uracil. 2,5-Diamino-6-(5-phospho-D-ribosylamino)pyrimidin-4(3H)-one + H2O <=> 5-Amino-6-(5'-phosphoribosylamino)uracil + Ammonia (R03459, EC 3.5.4.26). Catalysed by diaminohydroxyphosphoribosylaminopyrimidine deaminase / 5-amino-6-(5-phosphoribosylamino)uracil reductase: ribD (ECNIH3_04865).
3. 5-Amino-6-(5'-phosphoribosylamino)uracil => 5-Amino-6-(5'-phospho-D-ribitylamino)uracil. 5-Amino-6-(5'-phospho-D-ribitylamino)uracil + NADP+ <=> 5-Amino-6-(5'-phosphoribosylamino)uracil + NADPH + H+ (R03458, EC 1.1.1.193). Catalysed by diaminohydroxyphosphoribosylaminopyrimidine deaminase / 5-amino-6-(5-phosphoribosylamino)uracil reductase: ribD.
4. 5-Amino-6-(5'-phospho-D-ribitylamino)uracil => 5-Amino-6-(1-D-ribitylamino)uracil. 5-Amino-6-(5'-phospho-D-ribitylamino)uracil + H2O <=> 5-Amino-6-(1-D-ribitylamino)uracil + Orthophosphate (R07280, EC 3.1.3.104). Catalysed by FMN hydrolase / 5-amino-6-(5-phospho-D-ribitylamino)uracil phosphatase: ECNIH3_07035; FMN hydrolase / 5-amino-6-(5-phospho-D-ribitylamino)uracil phosphatase: ECNIH3_01110.
5. New starting compound: D-Ribulose 5-phosphate => L-3,4-Dihydroxybutan-2-one 4-phosphate. D-Ribulose 5-phosphate <=> L-3,4-Dihydroxybutan-2-one 4-phosphate + Formate (R07281, EC 4.1.99.12). Catalysed by 3,4-dihydroxy 2-butanone 4-phosphate synthase: ribB (ECNIH3_18705).
6. 5-Amino-6-(1-D-ribitylamino)uracil + L-3,4-Dihydroxybutan-2-one 4-phosphate => 6,7-Dimethyl-8-(D-ribityl)lumazine. 5-Amino-6-(1-D-ribitylamino)uracil + L-3,4-Dihydroxybutan-2-one 4-phosphate <=> 6,7-Dimethyl-8-(D-ribityl)lumazine + 2 H2O + Orthophosphate (R04457, EC 2.5.1.78). Catalysed by 6,7-dimethyl-8-ribityllumazine synthase: ribH (ECNIH3_04870).
7. 6,7-Dimethyl-8-(D-ribityl)lumazine => Riboflavin. 2 6,7-Dimethyl-8-(D-ribityl)lumazine <=> Riboflavin + 5-Amino-6-(1-D-ribitylamino)uracil (R00066, EC 2.5.1.9). Catalysed by riboflavin synthase: ECNIH3_09310.
8. Riboflavin => FMN. ATP + Riboflavin <=> ADP + FMN (R00549, EC 2.7.1.26). Catalysed by riboflavin kinase / FMN adenylyltransferase: ECNIH3_03405.
9. FMN => FAD. ATP + FMN <=> Diphosphate + FAD (R00161, EC 2.7.7.2). Catalysed by riboflavin kinase / FMN adenylyltransferase: ECNIH3_03405.

## Further reactions
* FMN => Riboflavin. FMN + H2O <=> Riboflavin + Orthophosphate (R00548, EC 3.1.3.102, 3.1.3.2). Catalysed by acid phosphatase (class B): ECNIH3_01745; FMN hydrolase / 5-amino-6-(5-phospho-D-ribitylamino)uracil phosphatase: ECNIH3_07035; FMN hydrolase / 5-amino-6-(5-phospho-D-ribitylamino)uracil phosphatase: ECNIH3_01110.
* Riboflavin => Reduced riboflavin. Reduced riboflavin + NADP+ <=> Riboflavin + NADPH + H+ (R05707, EC 1.5.1.41). Catalysed by NAD(P)H-flavin reductase: fre (ECNIH3_01240).
* FMN => Reduced FMN. Reduced FMN + NAD+ <=> FMN + NADH + H+ (R05705, EC 1.5.1.36, 1.5.1.41). Catalysed by flavin reductase (NADH): hpaC (ECNIH3_03020); NAD(P)H-flavin reductase: fre.
* Dimethylallyl phosphate + Reduced FMN => Prenylated FMNH2. Dimethylallyl phosphate + Reduced FMN <=> Prenylated FMNH2 + Orthophosphate (R11225, EC 2.5.1.129). Catalysed by flavin prenyltransferase: ECNIH3_15190, ECNIH3_16960.
* FMN => Reduced FMN. Reduced FMN + NADP+ <=> FMN + NADPH + H+ (R05706, EC 1.5.1.38). Catalysed by FMN reductase: ECNIH3_07625.
* Riboflavin => Reduced riboflavin. Reduced riboflavin + NAD+ <=> Riboflavin + NADH + H+ (R09750, EC 1.5.1.36, 1.5.1.41). Catalysed by flavin reductase (NADH): hpaC; NAD(P)H-flavin reductase: fre.
* FAD => FADH2. FADH2 + NAD+ <=> FAD + NADH + H+ (R09748, EC 1.5.1.36). Catalysed by flavin reductase (NADH): hpaC.
* Dimethylallyl diphosphate => Dimethylallyl phosphate. Dimethylallyl diphosphate + H2O <=> Dimethylallyl phosphate + Orthophosphate (R12896, EC 3.6.1.-). Catalysed by ADP-ribose diphosphatase: nudF (ECNIH3_18655); phosphatase NudJ: ECNIH3_08455.
* Prenol => Dimethylallyl phosphate. Prenol + ATP <=> Dimethylallyl phosphate + ADP (R12897, EC 2.7.1.-). Catalysed by hydroxyethylthiazole kinase: ECNIH3_14315.

## Modules complete in this genome
* Riboflavin biosynthesis, plants and bacteria, GTP => riboflavin/FMN/FAD (M00125)
